AGORA2 Klebsiella pneumoniae UHKPC05: Plant polysaccharide degradation
Organism: Klebsiella pneumoniae UHKPC05
10 reactions and 9 genes.
Reactions are grouped by the subsystem they have in other AGORA2 strains.

reaction | equation | compartment | EC | gene rule | PMID
UDP-apiose:apigenin 7-O-beta-D-glucoside 2-O-beta-D-apiofuranosyltransferase | Apigenin 7-O-beta-D-glucoside + UDP-apiose <-> Apigenin 7-O-[beta-D-apiosyl-(1->2)-beta-D-glucoside] + H+ + UDP | cytoplasm | - | Y968_RS13455 | -
arabinotriose arabinosidase, periplasmatic | Arabinotriose + 2 H2O -> 3 L-arabinose | periplasm | - | - | -
ATP:L-arabinose 1-phosphotransferase | L-arabinose + ATP <-> ADP + beta-L-Arabinose 1-phosphate | cytoplasm | - | WP_002882885.1 or Y968_RS26430 | -
a-galactosidase (stachyose) | H2O + Stachyose <-> D-Galactose + Raffinose | cytoplasm | 3.2.1.22 | Y968_RS09880 or WP_004151861.1 or Y968_RS26480 | -
Raffinose galactohydrolase | H2O + Raffinose -> D-Galactose + Sucrose | cytoplasm | 3.2.1.22 | Y968_RS26480 or WP_004151861.1 or Y968_RS09880 | -
sucrose hydrolyzing enzyme | H2O + Sucrose -> D-Fructose + D-glucose | cytoplasm | 3.2.1.26 | - | -
raffinose hydrolyzing enzyme | H2O + Raffinose -> D-Fructose + Melibiose | cytoplasm | 3.2.1.26 | - | -
a-galactosidase (melibiose) | H2O + Melibiose -> D-Galactose + D-glucose | cytoplasm | 3.2.1.22 | Y968_RS09880 or WP_004151861.1 or Y968_RS26480 | -
Vicianin hydrolase | Benzaldehyde cyanohydrin + Vicianose <-> H2O + (R)-Vicianin | cytoplasm | - | Y968_RS01005 or Y968_RS20685 or Y968_RS00665 | -
Xylotetraose degradation | 4 H2O + Xylooligosaccharide, xylotetraose -> 4 aldehydo-D-xylose | cytoplasm | - | - | -

Genes: Y968_RS13455, WP_002882885.1, Y968_RS26430, Y968_RS09880, WP_004151861.1, Y968_RS26480, Y968_RS01005, Y968_RS20685, Y968_RS00665